# Carbon metabolism - Penaeus chinensis (fleshy prawn)
KEGG pathway pchn01200
Organism: Penaeus chinensis (fleshy prawn) (Eukaryotes > Animals > other Arthropods > Crustaceans)
Projected from a reference pathway through KEGG orthologs, so not all of it need apply to this organism.
Class: Pathway map

Carbon metabolism is the most basic aspect of life. This map presents an overall view of central carbon metabolism, where the number of carbons is shown for each compound denoted by a circle, excluding a cofactor (CoA, CoM, THF, or THMPT) that is replaced by an asterisk. The map contains carbon utilization pathways of glycolysis (map00010), pentose phosphate pathway (map00030), and citrate cycle (map00020), and six known carbon fixation pathways (map00710 and map00720) as well as some pathways of methane metabolism (map00680). The six carbon fixation pathways are: (1) reductive pentose phosphate cycle (Calvin cycle) in plants and cyanobacteria that perform oxygenic photosynthesis, (2) reductive citrate cycle in photosynthetic green sulfur bacteria and some chemolithoautotrophs, (3) 3-hydroxypropionate bi-cycle in photosynthetic green nonsulfur bacteria, two variants of 4-hydroxybutyrate pathways in Crenarchaeota called (4) hydroxypropionate-hydroxybutyrate cycle and (5) dicarboxylate-hydroxybutyrate cycle, and (6) reductive acetyl-CoA pathway in methanogenic bacteria.

Pentose phosphate pathway (Pentose phosphate cycle) (module M00004, complete in this genome)
Step 1: beta-D-Glucose 6-phosphate => D-Glucono-1,5-lactone 6-phosphate. beta-D-Glucose 6-phosphate + NADP+ <=> D-Glucono-1,5-lactone 6-phosphate + NADPH + H+ (R02736, EC 1.1.1.363, 1.1.1.49). Catalysed by glucose-6-phosphate 1-dehydrogenase: 125039908. Alternatively: beta-D-Glucose 6-phosphate + NAD+ <=> D-Glucono-1,5-lactone 6-phosphate + NADH + H+ (R10907, EC 1.1.1.363). Catalysed by glucose-6-phosphate 1-dehydrogenase: 125039908.
Step 2: D-Glucono-1,5-lactone 6-phosphate => 6-Phospho-D-gluconate. D-Glucono-1,5-lactone 6-phosphate + H2O <=> 6-Phospho-D-gluconate (R02035, EC 3.1.1.31). Catalysed by 6-phosphogluconolactonase: 125039891.
Step 3: 6-Phospho-D-gluconate => D-Ribulose 5-phosphate. 6-Phospho-D-gluconate + NADP+ <=> D-Ribulose 5-phosphate + CO2 + NADPH + H+ (R01528, EC 1.1.1.44). Catalysed by 6-phosphogluconate dehydrogenase: Pgd (125046774). Alternatively: 6-Phospho-D-gluconate + NAD+ <=> D-Ribulose 5-phosphate + CO2 + NADH + H+ (R10221, EC 1.1.1.343). Catalysed by 6-phosphogluconate dehydrogenase: Pgd.
Step 4: D-Ribulose 5-phosphate <=> D-Xylulose 5-phosphate (R01529, EC 5.1.3.1). Catalysed by ribulose-phosphate 3-epimerase: Rpe (125039787).
Step 5: From the product of step 3: D-Ribulose 5-phosphate <=> D-Ribose 5-phosphate. D-Ribose 5-phosphate <=> D-Ribulose 5-phosphate (R01056, EC 5.3.1.6). Catalysed by ribose 5-phosphate isomerase A: Rpi (125035096).
Step 6: D-Ribose 5-phosphate + D-Xylulose 5-phosphate <=> Sedoheptulose 7-phosphate + D-Glyceraldehyde 3-phosphate. Sedoheptulose 7-phosphate + D-Glyceraldehyde 3-phosphate <=> D-Ribose 5-phosphate + D-Xylulose 5-phosphate (R01641, EC 2.2.1.1). Catalysed by transketolase: 125046620.
Step 7: Sedoheptulose 7-phosphate + D-Glyceraldehyde 3-phosphate <=> D-Erythrose 4-phosphate + D-Fructose 6-phosphate (R08575, EC 2.2.1.2). Catalysed by transaldolase: Taldo (125041457).
Step 8: D-Erythrose 4-phosphate + D-Xylulose 5-phosphate <=> D-Fructose 6-phosphate + D-Glyceraldehyde 3-phosphate. D-Fructose 6-phosphate + D-Glyceraldehyde 3-phosphate <=> D-Erythrose 4-phosphate + D-Xylulose 5-phosphate (R01067, EC 2.2.1.1). Catalysed by transketolase: 125046620.
Step 9: D-Fructose 6-phosphate <=> alpha-D-Glucose 6-phosphate. alpha-D-Glucose 6-phosphate <=> D-Fructose 6-phosphate (R13199, EC 5.3.1.9). Catalysed by glucose-6-phosphate isomerase: Pgi (125037818).
Step 10: alpha-D-Glucose 6-phosphate <=> beta-D-Glucose 6-phosphate (R02739, EC 5.3.1.9). Catalysed by glucose-6-phosphate isomerase: Pgi.

Glycolysis (Embden-Meyerhof pathway), glucose => pyruvate (module M00001, complete in this genome)
Step 1: alpha-D-Glucose => alpha-D-Glucose 6-phosphate. ATP + alpha-D-Glucose <=> ADP + alpha-D-Glucose 6-phosphate (R01786, EC 2.7.1.1). Catalysed by hexokinase: Hex-A (125027999). Alternatively: alpha-D-Glucose + ADP <=> alpha-D-Glucose 6-phosphate + AMP (R09085, EC 2.7.1.147). Catalysed by ADP-dependent glucokinase: 125036531.
Step 2: alpha-D-Glucose 6-phosphate <=> D-Fructose 6-phosphate. Reaction R13199 (Pgi), as in step 9 of module M00004.
Step 3: D-Fructose 6-phosphate => D-Fructose 1,6-bisphosphate. ATP + D-Fructose 6-phosphate <=> ADP + D-Fructose 1,6-bisphosphate (R00756, EC 2.7.1.11). Catalysed by 6-phosphofructokinase 1: Pfk (125035761).
Step 4: D-Fructose 1,6-bisphosphate <=> Glycerone phosphate + D-Glyceraldehyde 3-phosphate (R01068, EC 4.1.2.13). Catalysed by fructose-bisphosphate aldolase, class I: Ald1 (125037347).
Step 5: Glycerone phosphate <=> D-Glyceraldehyde 3-phosphate. D-Glyceraldehyde 3-phosphate <=> Glycerone phosphate (R01015, EC 5.3.1.1). Catalysed by triosephosphate isomerase (TIM): 125027962, 125028105, 125028111, 125028118, 125028120, 125028121, 125028127, 125028197, 125028201, 125028233, 125028270, 125028271, 125028278, 125028279, 125028280, 125028299.
Step 6: D-Glyceraldehyde 3-phosphate <=> 3-Phospho-D-glyceroyl phosphate. D-Glyceraldehyde 3-phosphate + Orthophosphate + NAD+ <=> 3-Phospho-D-glyceroyl phosphate + NADH + H+ (R01061, EC 1.2.1.12). Catalysed by glyceraldehyde 3-phosphate dehydrogenase (phosphorylating): 125028224.
Step 7: 3-Phospho-D-glyceroyl phosphate <=> 3-Phospho-D-glycerate. ATP + 3-Phospho-D-glycerate <=> ADP + 3-Phospho-D-glyceroyl phosphate (R01512, EC 2.7.2.3). Catalysed by phosphoglycerate kinase: Pgk (125044423).
Step 8: 3-Phospho-D-glycerate <=> 2-Phospho-D-glycerate. 2-Phospho-D-glycerate <=> 3-Phospho-D-glycerate (R01518, EC 5.4.2.11). Catalysed by 2,3-bisphosphoglycerate-dependent phosphoglycerate mutase: 125046111.
Step 9: 2-Phospho-D-glycerate <=> Phosphoenolpyruvate. 2-Phospho-D-glycerate <=> Phosphoenolpyruvate + H2O (R00658, EC 4.2.1.11). Catalysed by enolase 1/2/3: Eno (125041647).
Step 10: Phosphoenolpyruvate => Pyruvate. ATP + Pyruvate <=> ADP + Phosphoenolpyruvate (R00200, EC 2.7.1.40). Catalysed by pyruvate kinase: 125028931.

Citrate cycle (TCA cycle, Krebs cycle) (module M00009, complete in this genome)
Step 1: Acetyl-CoA + Oxaloacetate <=> Citrate. Citrate + CoA <=> Acetyl-CoA + H2O + Oxaloacetate (R00351, EC 2.3.3.1). Catalysed by citrate synthase: kdn (125046371).
Step 2: Citrate => Isocitrate. Citrate <=> cis-Aconitate + H2O (R01325, EC 4.2.1.3). Catalysed by aconitate hydratase: 125044203, 125044656. Then: Isocitrate <=> cis-Aconitate + H2O (R01900, EC 4.2.1.3). Catalysed by aconitate hydratase: 125044203, 125044656. Alternatively: Citrate <=> Isocitrate (R01324, EC 4.2.1.3). Catalysed by aconitate hydratase: 125044203, 125044656.
Step 3: Isocitrate => 2-Oxoglutarate. Isocitrate + NADP+ <=> Oxalosuccinate + NADPH + H+ (R01899, EC 1.1.1.42). Catalysed by isocitrate dehydrogenase: Idh (125034236), 125042110. Then: Oxalosuccinate <=> 2-Oxoglutarate + CO2 (R00268, EC 1.1.1.42). Catalysed by isocitrate dehydrogenase: Idh, 125042110. Alternatively: Isocitrate + NADP+ <=> 2-Oxoglutarate + CO2 + NADPH + H+ (R00267, EC 1.1.1.42). Catalysed by isocitrate dehydrogenase: Idh, 125042110. Alternatively: Isocitrate + NAD+ <=> 2-Oxoglutarate + CO2 + NADH + H+ (R00709, EC 1.1.1.41). Catalysed by isocitrate dehydrogenase (NAD+): Idh3a (125033555), Idh3g (125035786), Idh3b (125045893).
Step 4: 2-Oxoglutarate + Enzyme N6-(lipoyl)lysine => [Dihydrolipoyllysine-residue succinyltransferase] S-succinyldihydrolipoyllysine. 2-Oxoglutarate + Thiamin diphosphate <=> 3-Carboxy-1-hydroxypropyl-ThPP + CO2 (R00621, EC 1.2.4.2). Catalysed by 2-oxoglutarate dehydrogenase E1 component: Nc73EF (125040975). Then: 3-Carboxy-1-hydroxypropyl-ThPP + Enzyme N6-(lipoyl)lysine <=> [Dihydrolipoyllysine-residue succinyltransferase] S-succinyldihydrolipoyllysine + Thiamin diphosphate (R03316, EC 1.2.4.2). Catalysed by 2-oxoglutarate dehydrogenase E1 component: Nc73EF. Alternatively: 2-Oxoglutarate + Enzyme N6-(lipoyl)lysine <=> [Dihydrolipoyllysine-residue succinyltransferase] S-succinyldihydrolipoyllysine + CO2 (R01700, EC 1.2.4.2). Catalysed by 2-oxoglutarate dehydrogenase E1 component: Nc73EF.
Step 5: [Dihydrolipoyllysine-residue succinyltransferase] S-succinyldihydrolipoyllysine => Succinyl-CoA + Enzyme N6-(dihydrolipoyl)lysine. Succinyl-CoA + Enzyme N6-(dihydrolipoyl)lysine <=> CoA + [Dihydrolipoyllysine-residue succinyltransferase] S-succinyldihydrolipoyllysine (R02570, EC 2.3.1.61). Catalysed by 2-oxoglutarate dehydrogenase E2 component (dihydrolipoamide succinyltransferase): 125034707.
Step 6: Enzyme N6-(dihydrolipoyl)lysine => Enzyme N6-(lipoyl)lysine. Enzyme N6-(dihydrolipoyl)lysine + NAD+ <=> Enzyme N6-(lipoyl)lysine + NADH + H+ (R07618, EC 1.8.1.4). Catalysed by dihydrolipoyl dehydrogenase: 125044362.
Step 7: Succinyl-CoA <=> Succinate. GTP + Succinate + CoA <=> GDP + Orthophosphate + Succinyl-CoA (R00432, EC 6.2.1.4). Catalysed by succinyl-CoA synthetase alpha subunit: Scsalpha1 (125037431); succinyl-CoA synthetase beta subunit: ScsbetaG (125039914), ScsbetaA (125043250). Alternatively: ITP + Succinate + CoA <=> IDP + Orthophosphate + Succinyl-CoA (R00727, EC 6.2.1.4). Catalysed by succinyl-CoA synthetase alpha subunit: Scsalpha1; succinyl-CoA synthetase beta subunit: ScsbetaG, ScsbetaA.
Step 8: Succinate <=> Fumarate. Quinone + Succinate <=> Hydroquinone + Fumarate (R02164, EC 1.3.5.1). Catalysed by succinate dehydrogenase (ubiquinone) flavoprotein subunit: SdhA (125032953); succinate dehydrogenase (ubiquinone) iron-sulfur subunit: SdhB (125031734); succinate dehydrogenase (ubiquinone) cytochrome b560 subunit: 125040012; succinate dehydrogenase (ubiquinone) membrane anchor subunit: SdhD (125032399).
Step 9: Fumarate <=> (S)-Malate. (S)-Malate <=> Fumarate + H2O (R01082, EC 4.2.1.2). Catalysed by fumarate hydratase, class II: 125043480.
Step 10: (S)-Malate <=> Oxaloacetate. (S)-Malate + NAD+ <=> Oxaloacetate + NADH + H+ (R00342, EC 1.1.1.37). Catalysed by malate dehydrogenase: Mdh1 (125047978); malate dehydrogenase: Mdh2 (125046792).

Glycine cleavage system (module M00621, complete in this genome)
Step 1: Glycine + Lipoylprotein <=> [Protein]-S8-aminomethyldihydrolipoyllysine + CO2 (R03425, EC 1.4.4.2). Catalysed by glycine cleavage system P protein (glycine dehydrogenase): 125033992.
Step 2: [Protein]-S8-aminomethyldihydrolipoyllysine + Tetrahydrofolate <=> Dihydrolipoylprotein + 5,10-Methylenetetrahydrofolate + Ammonia (R04125, EC 2.1.2.10). Catalysed by glycine cleavage system T protein (aminomethyltransferase): 125042402.
Step 3: Dihydrolipoylprotein => Lipoylprotein. Dihydrolipoylprotein + NAD+ <=> Lipoylprotein + NADH + H+ (R03815, EC 1.8.1.4). Catalysed by dihydrolipoyl dehydrogenase: 125044362.
Step 4: From the substrate of step 2: Glycine + Tetrahydrofolate => Ammonia + 5,10-Methylenetetrahydrofolate. Glycine + Tetrahydrofolate + NAD+ <=> 5,10-Methylenetetrahydrofolate + Ammonia + CO2 + NADH + H+ (R01221, EC 1.4.1.27). Catalysed by glycine cleavage system P protein (glycine dehydrogenase): 125033992; dihydrolipoyl dehydrogenase: 125044362; glycine cleavage system T protein (aminomethyltransferase): 125042402; glycine cleavage system H protein: ppl (125045104).

Serine biosynthesis, glycerate-3P => serine (module M00020, complete in this genome)
Step 1: 3-Phospho-D-glycerate => 3-Phosphonooxypyruvate. 3-Phospho-D-glycerate + NAD+ <=> 3-Phosphonooxypyruvate + NADH + H+ (R01513, EC 1.1.1.95). Catalysed by D-3-phosphoglycerate dehydrogenase / 2-oxoglutarate reductase: 125042539.
Step 2: 3-Phosphonooxypyruvate => O-Phospho-L-serine. O-Phospho-L-serine + 2-Oxoglutarate <=> 3-Phosphonooxypyruvate + L-Glutamate (R04173, EC 2.6.1.52). Catalysed by phosphoserine aminotransferase: 125039006.
Step 3: O-Phospho-L-serine => L-Serine. O-Phospho-L-serine + H2O <=> L-Serine + Orthophosphate (R00582, EC 3.1.3.3). Catalysed by phosphoserine phosphatase: aay (125031039).

Propanoyl-CoA metabolism, propanoyl-CoA => succinyl-CoA (module M00741, complete in this genome)
Step 1: Propanoyl-CoA => (S)-Methylmalonyl-CoA. ATP + Propanoyl-CoA + HCO3- <=> ADP + Orthophosphate + (S)-Methylmalonyl-CoA (R01859, EC 6.4.1.3). Catalysed by propionyl-CoA carboxylase alpha subunit: Mccc1 (125044180); propionyl-CoA carboxylase beta subunit: 125041088.
Step 2: (S)-Methylmalonyl-CoA => (R)-Methylmalonyl-CoA. (R)-Methylmalonyl-CoA <=> (S)-Methylmalonyl-CoA (R02765, EC 5.1.99.1). Catalysed by methylmalonyl-CoA/ethylmalonyl-CoA epimerase: 125040591.
Step 3: (R)-Methylmalonyl-CoA <=> Succinyl-CoA (R00833, EC 5.4.99.2). Catalysed by methylmalonyl-CoA mutase: 125031102.

Reductive pentose phosphate cycle (Calvin cycle) (module M00165, partly present)
Step 1: CO2 + D-Ribulose 1,5-bisphosphate => 3-Phospho-D-glycerate. Reaction R00024. No gene is listed for this step.
Step 2: 3-Phospho-D-glycerate <=> 3-Phospho-D-glyceroyl phosphate. Reaction R01512 (Pgk), as in step 7 of module M00001.
Step 3: 3-Phospho-D-glyceroyl phosphate <=> D-Glyceraldehyde 3-phosphate. Reaction R01061 (125028224), as in step 6 of module M00001.
Step 4: D-Glyceraldehyde 3-phosphate <=> Glycerone phosphate. Reaction R01015 (125027962, 125028105, 125028111, 125028118, 125028120, 125028121, 125028127, 125028197, 125028201, 125028233, 125028270, 125028271, 125028278, 125028279, 125028280, 125028299), as in step 5 of module M00001.
Step 5: D-Glyceraldehyde 3-phosphate + Glycerone phosphate <=> D-Fructose 1,6-bisphosphate. Reaction R01068 (Ald1), as in step 4 of module M00001.
Step 6: D-Fructose 1,6-bisphosphate => D-Fructose 6-phosphate. D-Fructose 1,6-bisphosphate + H2O <=> D-Fructose 6-phosphate + Orthophosphate (R00762, EC 3.1.3.11). Catalysed by fructose-1,6-bisphosphatase I: fbp (125031133).
Step 7: D-Fructose 6-phosphate + D-Glyceraldehyde 3-phosphate <=> D-Erythrose 4-phosphate + D-Xylulose 5-phosphate. Reaction R01067 (125046620), as in step 8 of module M00004.
Step 8: D-Erythrose 4-phosphate + Glycerone phosphate => Sedoheptulose 1,7-bisphosphate. Sedoheptulose 1,7-bisphosphate <=> Glycerone phosphate + D-Erythrose 4-phosphate (R01829, EC 4.1.2.13). Catalysed by fructose-bisphosphate aldolase, class I: Ald1.
Step 9: From the product of step 7: D-Erythrose 4-phosphate + D-Fructose 6-phosphate <=> Sedoheptulose 7-phosphate + D-Glyceraldehyde 3-phosphate. Reaction R08575 (Taldo), as in step 7 of module M00004.
Step 10: From the product of step 8: Sedoheptulose 1,7-bisphosphate => Sedoheptulose 7-phosphate. Reaction R01845. No gene is listed for this step.
Step 11: Sedoheptulose 7-phosphate + D-Glyceraldehyde 3-phosphate <=> D-Ribose 5-phosphate + D-Xylulose 5-phosphate. Reaction R01641 (125046620), as in step 6 of module M00004.
Step 12: D-Ribose 5-phosphate <=> D-Ribulose 5-phosphate. Reaction R01056 (Rpi), as in step 5 of module M00004.
Step 13: From the product of step 11: D-Xylulose 5-phosphate <=> D-Ribulose 5-phosphate. Reaction R01529 (Rpe), as in step 4 of module M00004.
Step 14: D-Ribulose 5-phosphate => D-Ribulose 1,5-bisphosphate. Reaction R01523. No gene is listed for this step.

Photorespiration (module M00532, partly present)
Step 1: D-Ribulose 1,5-bisphosphate => 2-Phosphoglycolate + 3-Phospho-D-glycerate. Reaction R03140. No gene is listed for this step.
Step 2: 2-Phosphoglycolate => Glycolate. 2-Phosphoglycolate + H2O <=> Glycolate + Orthophosphate (R01334, EC 3.1.3.18). Catalysed by phosphoglycolate phosphatase: 125025435, 125026239, 125041875.
Step 3: Glycolate + Oxygen <=> Glyoxylate + Hydrogen peroxide (R00475, EC 1.1.3.15). Catalysed by (S)-2-hydroxy-acid oxidase: Hao (125036562).
Step 4: Hydrogen peroxide => Oxygen. 2 Hydrogen peroxide <=> Oxygen + 2 H2O (R00009, EC 1.11.1.6). Catalysed by catalase: 125041340.
Step 5: From the product of step 3: Glyoxylate + L-Glutamate => 2-Oxoglutarate + Glycine. Glycine + 2-Oxoglutarate <=> Glyoxylate + L-Glutamate (R00372, EC 2.6.1.44). Catalysed by alanine-glyoxylate transaminase / (R)-3-amino-2-methylpropionate-pyruvate transaminase: 125048334; alanine-glyoxylate transaminase / serine-glyoxylate transaminase / serine-pyruvate transaminase: Agxt (125036614).
- Alternative to step 5: Glyoxylate => Glycine. L-Alanine + Glyoxylate <=> Pyruvate + Glycine (R00369, EC 2.6.1.44). Catalysed by alanine-glyoxylate transaminase / (R)-3-amino-2-methylpropionate-pyruvate transaminase: 125048334; alanine-glyoxylate transaminase / serine-glyoxylate transaminase / serine-pyruvate transaminase: Agxt.
Step 6: Glycine => L-Serine. 5,10-Methylenetetrahydrofolate + Glycine + H2O <=> Tetrahydrofolate + L-Serine (R00945, EC 2.1.2.1). Catalysed by glycine hydroxymethyltransferase: Shmt (125037115), 125041862.
Step 7: L-Serine + Glyoxylate <=> Hydroxypyruvate + Glycine (R00588, EC 2.6.1.45). Catalysed by alanine-glyoxylate transaminase / serine-glyoxylate transaminase / serine-pyruvate transaminase: Agxt.
Step 8: Hydroxypyruvate => D-Glycerate. Reaction R01388 or R01392. No gene is listed for this step.
Step 9: D-Glycerate => 3-Phospho-D-glycerate. Reaction R01514. No gene is listed for this step.
Step 10: From the product of step 7: Glycine => Ammonia. Reaction R01221 (125033992, 125044362, 125042402, ppl), as in step 4 of module M00621.

Malonate semialdehyde pathway, propanoyl-CoA => acetyl-CoA (module M00013, partly present)
Step 1: Propanoyl-CoA => Propenoyl-CoA. Electron-transferring flavoprotein + Propanoyl-CoA <=> Reduced electron-transferring flavoprotein + Propenoyl-CoA (R04432, EC 1.3.8.1). Catalysed by butyryl-CoA dehydrogenase: Arc42 (125038733). Alternatively: Propanoyl-CoA + Oxygen <=> Propenoyl-CoA + Hydrogen peroxide (R12356, EC 1.3.3.6). Catalysed by acyl-CoA oxidase: 125025385, 125025497, 125039773, 125040653, 125047784.
Step 2: Propenoyl-CoA => 3-Hydroxypropionyl-CoA. 3-Hydroxypropionyl-CoA <=> Propenoyl-CoA + H2O (R03045, EC 4.2.1.17). Catalysed by enoyl-CoA hydratase: Echs1 (125046204).
Step 3: 3-Hydroxypropionyl-CoA => 3-Hydroxypropanoate. 3-Hydroxypropanoate + CoA <=> 3-Hydroxypropionyl-CoA + H2O (R03158, EC 3.1.2.4). Catalysed by 3-hydroxyisobutyryl-CoA hydrolase: Hibch (125045532).
Step 4: 3-Hydroxypropanoate => 3-Oxopropanoate. Reaction R01608. No gene is listed for this step.
Step 5: 3-Oxopropanoate => Acetyl-CoA. 3-Oxopropanoate + CoA + NAD+ <=> Acetyl-CoA + CO2 + NADH + H+ (R00705, EC 1.2.1.18, 1.2.1.27). Catalysed by malonate-semialdehyde dehydrogenase (acetylating) / methylmalonate-semialdehyde dehydrogenase: 125033370. Alternatively: 3-Oxopropanoate + CoA + NADP+ <=> Acetyl-CoA + CO2 + NADPH + H+ (R00706, EC 1.2.1.18). Catalysed by malonate-semialdehyde dehydrogenase (acetylating) / methylmalonate-semialdehyde dehydrogenase: 125033370.

Further reactions
- Crotonoyl-CoA <=> (S)-3-Hydroxybutanoyl-CoA. (S)-3-Hydroxybutanoyl-CoA <=> Crotonoyl-CoA + H2O (R03026, EC 4.2.1.17). Catalysed by enoyl-CoA hydratase: Echs1.
- Acetoacetyl-CoA <=> Acetyl-CoA. 2 Acetyl-CoA <=> CoA + Acetoacetyl-CoA (R00238, EC 2.3.1.9). Catalysed by acetyl-CoA C-acetyltransferase: Acat1 (125026514), Acat2 (125033389).
- (2S)-Ethylmalonyl-CoA <=> (2R)-Ethylmalonyl-CoA (R09979, EC 5.1.99.1). Catalysed by methylmalonyl-CoA/ethylmalonyl-CoA epimerase: 125040591.
- Pyruvate => Oxaloacetate. ATP + Pyruvate + HCO3- <=> ADP + Orthophosphate + Oxaloacetate (R00344, EC 6.4.1.1). Catalysed by pyruvate carboxylase: PCB (125043401).
- D-Glycerate => 2-Phospho-D-glycerate. D-Glycerate + ATP <=> 2-Phospho-D-glycerate + ADP (R08572, EC 2.7.1.165). Catalysed by glycerate 2-kinase: 125038096, 125043915.
- Oxaloacetate <=> L-Aspartate. L-Aspartate + 2-Oxoglutarate <=> Oxaloacetate + L-Glutamate (R00355, EC 2.6.1.1). Catalysed by aspartate aminotransferase, cytoplasmic: Got1 (125031520); aspartate aminotransferase, mitochondrial: Got2 (125042501).
- Pyruvate <=> L-Alanine. L-Alanine + 2-Oxoglutarate <=> Pyruvate + L-Glutamate (R00258, EC 2.6.1.2). Catalysed by alanine transaminase: 125039459.
- Acetate => Acetyl-CoA. ATP + Acetate + CoA <=> AMP + Diphosphate + Acetyl-CoA (R00235, EC 6.2.1.1). Catalysed by acetyl-CoA synthetase: AcCoAS (125025002).
- Glycerone => Glycerone phosphate. ATP + Glycerone <=> ADP + Glycerone phosphate (R01011, EC 2.7.1.29). Catalysed by triose/dihydroxyacetone kinase / FAD-AMP lyase (cyclizing): 125038880.
- (S)-Malate <=> Pyruvate + CO2. (S)-Malate + NADP+ <=> Pyruvate + CO2 + NADPH + H+ (R00216, EC 1.1.1.40). Catalysed by malate dehydrogenase (oxaloacetate-decarboxylating)(NADP+): Men-b (125029429).
- D-Ribose 5-phosphate <=> 5-Phospho-alpha-D-ribose 1-diphosphate. ATP + D-Ribose 5-phosphate <=> AMP + 5-Phospho-alpha-D-ribose 1-diphosphate (R01049, EC 2.7.6.1). Catalysed by ribose-phosphate pyrophosphokinase: Prps (125028014).
- 2-Oxoglutarate <=> L-Glutamate. L-Glutamate + NADP+ + H2O <=> 2-Oxoglutarate + Ammonia + NADPH + H+ (R00248, EC 1.4.1.3). Catalysed by glutamate dehydrogenase (NAD(P)+): Gdh (125027610).
- Pyruvate => Acetyl-CoA. Pyruvate + CoA + NAD+ <=> Acetyl-CoA + CO2 + NADH + H+ (R00209, EC 1.2.1.104). Catalysed by pyruvate dehydrogenase E1 component subunit alpha: 125047811; pyruvate dehydrogenase E1 component subunit beta: Pdhb (125032734); dihydrolipoyl dehydrogenase: 125044362; pyruvate dehydrogenase E2 component (dihydrolipoyllysine-residue acetyltransferase): muc (125043463).
- Butanoyl-CoA => Crotonoyl-CoA. Butanoyl-CoA + FAD <=> FADH2 + Crotonoyl-CoA (R01175, EC 1.3.3.6, 1.3.8.1). Catalysed by acyl-CoA oxidase: 125025385, 125025497, 125039773, 125040653, 125047784; butyryl-CoA dehydrogenase: Arc42.
- 2-Oxoglutarate => Succinyl-CoA. 2-Oxoglutarate + CoA + NAD+ <=> Succinyl-CoA + CO2 + NADH + H+ (R08549, EC 1.2.1.105). Catalysed by 2-oxoglutarate dehydrogenase E1 component: Nc73EF; dihydrolipoyl dehydrogenase: 125044362; 2-oxoglutarate dehydrogenase E2 component (dihydrolipoamide succinyltransferase): 125034707.
- alpha-D-Glucose 6-phosphate <=> beta-D-Fructose 6-phosphate (R02740, EC 5.3.1.9). Catalysed by glucose-6-phosphate isomerase: Pgi.
- L-Serine => Ammonia + Pyruvate. L-Serine <=> Pyruvate + Ammonia (R00220, EC 4.3.1.17, 4.3.1.19). Catalysed by L-serine/L-threonine ammonia-lyase: 125034689.
- Formaldehyde => Formate. S-Formylglutathione + H2O <=> Formate + Glutathione (R00527, EC 3.1.2.12). Catalysed by S-formylglutathione hydrolase: 125031938.
- Formaldehyde => Formate. S-(Hydroxymethyl)glutathione + NAD+ <=> S-Formylglutathione + NADH + H+ (R06983, EC 1.1.1.284). Catalysed by S-(hydroxymethyl)glutathione dehydrogenase / alcohol dehydrogenase: 125037478, 125037480.
- D-Glucono-1,5-lactone => D-Gluconic acid. D-Glucono-1,5-lactone + H2O <=> D-Gluconic acid (R01519, EC 3.1.1.17). Catalysed by gluconolactonase: 125037079, 125037113, 125037144, 125047265.

Modules complete in this genome
- Serine biosynthesis, glycerate-3P => serine (M00020)
- Citrate cycle, first carbon oxidation, oxaloacetate => 2-oxoglutarate (M00010)
- Citrate cycle, second carbon oxidation, 2-oxoglutarate => oxaloacetate (M00011)
- Glycolysis, core module involving three-carbon compounds (M00002)
- Pentose phosphate pathway (Pentose phosphate cycle) (M00004)
- PRPP biosynthesis, ribose-5P => PRPP (M00005)
- Pentose phosphate pathway, oxidative phase, glucose-6P => ribulose-5P (M00006)
- Glycolysis (Embden-Meyerhof pathway), glucose => pyruvate (M00001)
- Pentose phosphate pathway, non-oxidative phase, fructose-6P => ribose-5P (M00007)
- Citrate cycle (TCA cycle, Krebs cycle) (M00009)
- Propanoyl-CoA metabolism, propanoyl-CoA => succinyl-CoA (M00741)
- Glycine cleavage system (M00621)
- Pyruvate oxidation, pyruvate => acetyl-CoA (M00307)
